iECSE_1348 (pascalaldo/bigg_models_data): Nitrogen metabolism
Organism: an organism or community that the file does not name
15 reactions and 19 genes.
The model file names no subsystems; reactions are grouped by the subsystem or pathway that their identifiers have in BiGG, VMH, KEGG or MetaCyc, so a group may be only a fragment of its pathway.

1. 4-(2-Aminoethyl)-1,2-benzenediol:oxygen oxidoreductase(deaminating)(flavin-containing), EC 1.4.3.21, 1.4.3.4, 1.4.9.2
   Dopamine + H2O + O2 → 3,4-Dihydroxyphenylacetaldehyde + Hydrogen peroxide + Ammonium  (periplasm)
   Genes: ECSE_1471

2. allantoinase, EC 3.5.2.5
   Allantoin + H2O → Allantoate + H+  (cytosol)
   Genes: ECSE_0537

3. Carbamate kinase, EC 2.7.2.2
   ATP + CO2 + Ammonium ⇌ ADP + Carbamoyl phosphate + 2 H+  (cytosol)
   Genes: ECSE_0546 or ECSE_0343 or ECSE_3138

4. Cyanate aminohydrolase, EC 4.2.1.104
   Cyanate + 3 H+ + Bicarbonate → 2 CO2 + Ammonium  (cytosol)
   Genes: ECSE_0365

5. NADH:flavorubredoxin oxidoreductase, EC 1.7.1.14
   H+ + NADH + 2 Nitric oxide → H2O + Nitrous oxide + NAD+  (cytosol)
   Genes: ECSE_2958 and ECSE_2959

6. Nitrate reductase (Ubiquinol-8)
   Nitrate [periplasm] + Ubiquinol-8 [cytosol] → H2O [periplasm] + Nitrite [periplasm] + Ubiquinone-8 [cytosol]
   Genes: (ECSE_2471 and ECSE_2474) and ECSE_2470 and ECSE_2473 and ECSE_2472

7. nitrite Reductase (Ubiquinole-8, periplasm)
   2 H+ [periplasm] + Nitrite [periplasm] + 3 Ubiquinol-8 [cytosol] → 2 H2O [periplasm] + Ammonium [periplasm] + 3 Ubiquinone-8 [cytosol]
   Genes: ECSE_4365 and ECSE_4366 and ECSE_4367 and ECSE_4368

8. nitrite Reductase (Menaquinole-8, periplasm)
   2 H+ [periplasm] + 3 Menaquinol 8 [cytosol] + Nitrite [periplasm] → 2 H2O [periplasm] + 3 Menaquinone 8 [cytosol] + Ammonium [periplasm]
   Genes: ECSE_4365 and ECSE_4366 and ECSE_4367 and ECSE_4368

9. Nitrate reductase (Menaquinol-8) (periplasm), EC 1.7.99.4
   Menaquinol 8 [cytosol] + Nitrate [periplasm] → H2O [periplasm] + Menaquinone 8 [cytosol] + Nitrite [periplasm]
   Genes: (ECSE_2471 and ECSE_2474) and ECSE_2470

10. nitric oxide dioxygenase, EC 1.14.12.17
   NADH + 2 Nitric oxide + 2 O2 → H+ + NAD+ + 2 Nitrate  (cytosol)
   Genes: ECSE_2840

11. nitric oxide dioxygenase, EC 1.14.12.17
   NADPH + 2 Nitric oxide + 2 O2 → H+ + NADP+ + 2 Nitrate  (cytosol)
   Genes: ECSE_2840

12. oxamate transcarbamoylase, EC 2.1.3.5
   Oxalureate + Phosphate → Carbamoyl phosphate + Oxamate  (cytosol)

13. Phenethylamine oxidase, EC 1.4.3.21, 1.4.3.22, 1.4.3.4
   H2O + O2 + Phenethylamine → Hydrogen peroxide + Ammonium + Phenylacetaldehyde  (periplasm)
   Genes: ECSE_1471

14. Tyramine:oxygen oxidoreductase(deaminating)(flavin-containing) (periplasm), EC 1.4.3.21, 1.4.3.22, 1.4.3.4
   H2O + O2 + Tyramine → 4-Hydroxyphenylacetaldehyde + Hydrogen peroxide + Ammonium  (periplasm)
   Genes: ECSE_1471

15. Ureidoglycolate hydrolase, EC 3.5.1.116, 3.5.3.19
   H2O + 2 H+ + (-)-Ureidoglycolate → CO2 + Glyoxylate + 2 Ammonium  (cytosol)
   Genes: ECSE_0531

Genes: ECSE_1471, ECSE_0537, ECSE_0546, ECSE_0343, ECSE_3138, ECSE_0365, ECSE_2958, ECSE_2959, ECSE_2471, ECSE_2474, ECSE_2470, ECSE_2473, ECSE_2472, ECSE_2840, ECSE_4365, ECSE_4366, ECSE_4367, ECSE_4368, ECSE_0531